KBase model GCF_000164985.3: Glyoxylate and dicarboxylate metabolism
Organism: Paenibacillus polymyxa SC2
6 reactions and 10 genes.
The model file names no subsystems; reactions are grouped by the subsystem or pathway that their identifiers have in BiGG, VMH, KEGG or MetaCyc, so a group may be only a fragment of its pathway.

- 2 H2O2 -> 2 H2O + O2 in the cytosol. hydrogen-peroxide:hydrogen-peroxide oxidoreductase (EC 1.11.1.21, 1.11.1.6), encoded by PPSC2_RS41765 and PPSC2_RS36805 and PPSC2_RS42120.
- 4-Hydroxy-2-oxoglutarate <-> Pyruvate + Glyoxalate in the cytosol. 4-hydroxy-2-oxoglutarate glyoxylate-lyase (pyruvate-forming) (EC 4.1.3.16, 4.1.3.42), encoded by PPSC2_RS52815.
- H2O + NAD + Glyoxalate <-> NADH + 2 H+ + Oxalate in the cytosol. aldehyde dehydrogenase (glyoxylate, NAD), encoded by PPSC2_RS32400.
- H2O + 10-Formyltetrahydrofolate -> Formate + H+ + Tetrahydrofolate in the cytosol. 10-Formyltetrahydrofolate amidohydrolase (EC 3.5.1.10), encoded by PPSC2_RS35275.
- NAD + Formate -> NADH + CO2 in the cytosol. Formate:NAD+ oxidoreductase (EC 1.17.1.9, 1.2.1.2), encoded by PPSC2_RS46095 or PPSC2_RS52190 or PPSC2_RS46085.
- H2O + 2-Phosphoglycolate -> Phosphate + Glycolate in the cytosol. 2-Phosphoglycolate phosphohydrolase (EC 3.1.3.18), encoded by PPSC2_RS36895.